382_genome (pavan-kumar-s/community_modelling): (S)-lactate fermentation to propanoate, acetate and hydrogen
Organism: an organism or community that the file does not name
14 reactions and 19 genes.

- ATP + Acetate <=> ADP + Acetylphosphate in the cytosol. ATP:acetate phosphotransferase (EC 2.7.2.15, 2.7.2.1), encoded by NODE_1_1814468_1813263 or NODE_1_956935_958134.
- Phosphate + Acetyl-CoA <=> CoA + Acetylphosphate in the cytosol. acetyl-CoA:phosphate acetyltransferase (EC 2.3.1.8), encoded by NODE_1_958212_960353 or NODE_1_1093736_1092768.
- NAD + L-Malate <=> H+ + NADH + Oxaloacetate in the cytosol. (S)-malate:NAD+ oxidoreductase (EC 1.1.1.37), encoded by NODE_1_1920427_1919552.
- NAD + L-Lactate <=> H+ + Pyruvate + NADH in the cytosol. (S)-Lactate:NAD+ oxidoreductase (EC 1.1.1.27), encoded by NODE_1_2866462_2867451.
- Pyruvate + CoA => Formate + Acetyl-CoA in the cytosol. Acetyl-CoA:formate C-acetyltransferase (EC 2.3.1.54), encoded by NODE_1_1813226_1810935 or NODE_2_46409_44154.
- L-Malate <=> H2O + Fumarate in the cytosol. (S)-malate hydro-lyase (fumarate-forming) (EC 4.2.1.2), encoded by NODE_1_2952365_2950722 or NODE_1_181514_179871 or NODE_1_179725_178328 or NODE_1_3021253_3019820.
- Fumarate + Menaquinol 8 => Succinate + Menaquinone 8 in the cytosol. fumarate reductase (EC 1.3.5.1), encoded by NODE_1_3032385_3031993 and (NODE_1_3999971_4000684 or NODE_1_3998189_3999952 or NODE_1_3034829_3033183).
- Fumarate [cytosol] + mql7 [extracellular space] <=> Succinate [cytosol] + Menaquinone 7 [extracellular space]. succinate dehydrogenase (menaquinol 7:0 proton) (EC 1.3.5.1), encoded by NODE_1_3032385_3031993 and (NODE_1_3999971_4000684 or NODE_1_3998189_3999952 or NODE_1_3034829_3033183).
- Fumarate + 2-Demethylmenaquinol 8 => Succinate + 2-Demethylmenaquinone 8 in the cytosol. fumarate reductase (EC 1.3.5.1), encoded by NODE_1_3032385_3031993 and (NODE_1_3999971_4000684 or NODE_1_3998189_3999952 or NODE_1_3034829_3033183).
- Fumarate + Menaquinol6 => Succinate + Menaquinone6 in the cytosol. fumarate reductase (EC 1.3.5.4), encoded by NODE_1_3032385_3031993 and (NODE_1_3998189_3999952 or NODE_1_3034829_3033183).
- Fumarate [cytosol] + methymenaquinol 7 [extracellular space] => Succinate [cytosol] + methylmenaquinone 7 [extracellular space]. succinate dehydrogenase (methylmenaquinol 7: 0proton) (EC 1.3.5.1), encoded by NODE_1_3032385_3031993 and (NODE_1_3999971_4000684 or NODE_1_3998189_3999952 or NODE_1_3034829_3033183).
- NAD + 3-Mercaptolactate <=> H+ + NADH + Mercaptopyruvate in the cytosol. 3-Mercaptolactate:NAD+ oxidoreductase (EC 1.1.1.27), encoded by NODE_1_2866462_2867451.
- CoA + 2-Oxobutyrate => Formate + Propionyl-CoA in the cytosol. propanoyl-CoA:formate C-propanoyltransferase (EC 2.3.1.54), encoded by NODE_1_1813226_1810935 or NODE_2_46409_44154.
- H+ + L-methylmalonyl-CoA => CO2 + Propionyl-CoA in the cytosol. methylmalonyl-CoA carboxy-lyase (EC 4.1.1.9), encoded by NODE_1_3086593_3085820 or NODE_1_271583_273154 or NODE_1_369356_367674.